A KEGG organism pathway
Organism: Kitasatospora sp. MMS16-BH015 (Prokaryotes > Bacteria > Actinomycetota > Kitasatospora)
Genes are placed on KEGG's reference pathway by orthology. The organism may not use every step.
Only part of this genome's gene assignments is listed here.

Reaction sequence 1:
(1) beta-D-Glucose 6-phosphate => D-Glucono-1,5-lactone 6-phosphate. beta-D-Glucose 6-phosphate + NADP+ <=> D-Glucono-1,5-lactone 6-phosphate + NADPH + H+ (R02736, EC 1.1.1.363, 1.1.1.49). Catalysed by glucose-6-phosphate 1-dehydrogenase: CFP65_5462. Alternatively: beta-D-Glucose 6-phosphate + NAD+ <=> D-Glucono-1,5-lactone 6-phosphate + NADH + H+ (R10907, EC 1.1.1.363). Catalysed by glucose-6-phosphate 1-dehydrogenase: CFP65_5462.
(2) D-Glucono-1,5-lactone 6-phosphate => 6-Phospho-D-gluconate. D-Glucono-1,5-lactone 6-phosphate + H2O <=> 6-Phospho-D-gluconate (R02035, EC 3.1.1.31). Catalysed by 6-phosphogluconolactonase: CFP65_5460.
(3) 6-Phospho-D-gluconate => D-Ribulose 5-phosphate. 6-Phospho-D-gluconate + NADP+ <=> D-Ribulose 5-phosphate + CO2 + NADPH + H+ (R01528, EC 1.1.1.44). Catalysed by 6-phosphogluconate dehydrogenase: CFP65_3782. Alternatively: 6-Phospho-D-gluconate + NAD+ <=> D-Ribulose 5-phosphate + CO2 + NADH + H+ (R10221, EC 1.1.1.343). Catalysed by 6-phosphogluconate dehydrogenase: CFP65_3782.
(4) D-Ribulose 5-phosphate <=> D-Xylulose 5-phosphate (R01529, EC 5.1.3.1). Catalysed by ribulose-phosphate 3-epimerase: CFP65_0995.
(5) From the product of step 3: D-Ribulose 5-phosphate <=> D-Ribose 5-phosphate. D-Ribose 5-phosphate <=> D-Ribulose 5-phosphate (R01056, EC 5.3.1.6). Catalysed by ribose 5-phosphate isomerase B: CFP65_2398.
(6) D-Ribose 5-phosphate + D-Xylulose 5-phosphate <=> Sedoheptulose 7-phosphate + D-Glyceraldehyde 3-phosphate. Sedoheptulose 7-phosphate + D-Glyceraldehyde 3-phosphate <=> D-Ribose 5-phosphate + D-Xylulose 5-phosphate (R01641, EC 2.2.1.1). Catalysed by transketolase: CFP65_1694, CFP65_1695, CFP65_3944, CFP65_3945, CFP65_5464.
(7) Sedoheptulose 7-phosphate + D-Glyceraldehyde 3-phosphate <=> D-Erythrose 4-phosphate + D-Fructose 6-phosphate (R08575, EC 2.2.1.2). Catalysed by transaldolase: CFP65_5463, CFP65_7299.
(8) D-Erythrose 4-phosphate + D-Xylulose 5-phosphate <=> D-Fructose 6-phosphate + D-Glyceraldehyde 3-phosphate. D-Fructose 6-phosphate + D-Glyceraldehyde 3-phosphate <=> D-Erythrose 4-phosphate + D-Xylulose 5-phosphate (R01067, EC 2.2.1.1). Catalysed by transketolase: CFP65_1694, CFP65_1695, CFP65_3944, CFP65_3945, CFP65_5464.
(9) D-Fructose 6-phosphate <=> alpha-D-Glucose 6-phosphate. alpha-D-Glucose 6-phosphate <=> D-Fructose 6-phosphate (R13199, EC 5.3.1.9). Catalysed by glucose-6-phosphate isomerase: CFP65_2520.
(10) alpha-D-Glucose 6-phosphate <=> beta-D-Glucose 6-phosphate (R02739, EC 5.3.1.9). Catalysed by glucose-6-phosphate isomerase: CFP65_2520.

Reaction sequence 2:
(1) alpha-D-Glucose => alpha-D-Glucose 6-phosphate. ATP + alpha-D-Glucose <=> ADP + alpha-D-Glucose 6-phosphate (R01786, EC 2.7.1.2). Catalysed by glucokinase: CFP65_1918, CFP65_4367, CFP65_5839, CFP65_6383, CFP65_7396, CFP65_7576. Alternatively: Polyphosphate + alpha-D-Glucose <=> Polyphosphate + alpha-D-Glucose 6-phosphate (R02189, EC 2.7.1.63). Catalysed by polyphosphate glucokinase: CFP65_4748.
(2) alpha-D-Glucose 6-phosphate <=> D-Fructose 6-phosphate. Reaction R13199 (CFP65_2520), as in step 9 of reaction sequence 1.
(3) D-Fructose 6-phosphate => D-Fructose 1,6-bisphosphate. ATP + D-Fructose 6-phosphate <=> ADP + D-Fructose 1,6-bisphosphate (R00756, EC 2.7.1.11). Catalysed by ATP-dependent phosphofructokinase / diphosphate-dependent phosphofructokinase: CFP65_5122, CFP65_6897.
(4) D-Fructose 1,6-bisphosphate <=> Glycerone phosphate + D-Glyceraldehyde 3-phosphate (R01068, EC 4.1.2.13). Catalysed by fructose-bisphosphate aldolase, class II: CFP65_3684, CFP65_7394.
(5) Glycerone phosphate <=> D-Glyceraldehyde 3-phosphate. D-Glyceraldehyde 3-phosphate <=> Glycerone phosphate (R01015, EC 5.3.1.1). Catalysed by triosephosphate isomerase (TIM): CFP65_5445.
(6) D-Glyceraldehyde 3-phosphate <=> 3-Phospho-D-glyceroyl phosphate. D-Glyceraldehyde 3-phosphate + Orthophosphate + NAD+ <=> 3-Phospho-D-glyceroyl phosphate + NADH + H+ (R01061, EC 1.2.1.12). Catalysed by glyceraldehyde 3-phosphate dehydrogenase (phosphorylating): CFP65_1336, CFP65_5443, CFP65_5883.
(7) 3-Phospho-D-glyceroyl phosphate <=> 3-Phospho-D-glycerate. ATP + 3-Phospho-D-glycerate <=> ADP + 3-Phospho-D-glyceroyl phosphate (R01512, EC 2.7.2.3). Catalysed by phosphoglycerate kinase: CFP65_5444.
(8) 3-Phospho-D-glycerate <=> 2-Phospho-D-glycerate. 2-Phospho-D-glycerate <=> 3-Phospho-D-glycerate (R01518, EC 5.4.2.11). Catalysed by 2,3-bisphosphoglycerate-dependent phosphoglycerate mutase: CFP65_3265.
(9) 2-Phospho-D-glycerate <=> Phosphoenolpyruvate. 2-Phospho-D-glycerate <=> Phosphoenolpyruvate + H2O (R00658, EC 4.2.1.11). Catalysed by enolase 1/2/3: CFP65_4657.
(10) Phosphoenolpyruvate => Pyruvate. ATP + Pyruvate <=> ADP + Phosphoenolpyruvate (R00200, EC 2.7.1.40). Catalysed by pyruvate kinase: CFP65_1734, CFP65_5022.

Reaction sequence 3:
(1) 2-Oxoglutarate + Enzyme N6-(lipoyl)lysine => [Dihydrolipoyllysine-residue succinyltransferase] S-succinyldihydrolipoyllysine. 2-Oxoglutarate + Thiamin diphosphate <=> 3-Carboxy-1-hydroxypropyl-ThPP + CO2 (R00621, EC 1.2.4.2). Catalysed by multifunctional 2-oxoglutarate metabolism enzyme: CFP65_4926. Then: 3-Carboxy-1-hydroxypropyl-ThPP + Enzyme N6-(lipoyl)lysine <=> [Dihydrolipoyllysine-residue succinyltransferase] S-succinyldihydrolipoyllysine + Thiamin diphosphate (R03316, EC 1.2.4.2). Catalysed by multifunctional 2-oxoglutarate metabolism enzyme: CFP65_4926. Alternatively: 2-Oxoglutarate + Enzyme N6-(lipoyl)lysine <=> [Dihydrolipoyllysine-residue succinyltransferase] S-succinyldihydrolipoyllysine + CO2 (R01700, EC 1.2.4.2). Catalysed by multifunctional 2-oxoglutarate metabolism enzyme: CFP65_4926.
(2) [Dihydrolipoyllysine-residue succinyltransferase] S-succinyldihydrolipoyllysine => Succinyl-CoA + Enzyme N6-(dihydrolipoyl)lysine. Succinyl-CoA + Enzyme N6-(dihydrolipoyl)lysine <=> CoA + [Dihydrolipoyllysine-residue succinyltransferase] S-succinyldihydrolipoyllysine (R02570, EC 2.3.1.61). Catalysed by multifunctional 2-oxoglutarate metabolism enzyme: CFP65_4926.
(3) Enzyme N6-(dihydrolipoyl)lysine => Enzyme N6-(lipoyl)lysine. Enzyme N6-(dihydrolipoyl)lysine + NAD+ <=> Enzyme N6-(lipoyl)lysine + NADH + H+ (R07618, EC 1.8.1.4). Catalysed by dihydrolipoyl dehydrogenase: CFP65_1964.
* Alternative to steps 1-2: 2-Oxoglutarate <=> Succinyl-CoA. 2 Reduced ferredoxin + Succinyl-CoA + CO2 + 2 H+ <=> 2 Oxidized ferredoxin + 2-Oxoglutarate + CoA (R01197, EC 1.2.7.11, 1.2.7.3). Catalysed by 2-oxoglutarate/2-oxoacid ferredoxin oxidoreductase subunit alpha: CFP65_4022, CFP65_4494; 2-oxoglutarate/2-oxoacid ferredoxin oxidoreductase subunit beta: CFP65_4021, CFP65_4495.
(4) Succinyl-CoA <=> Succinate. ATP + Succinate + CoA <=> ADP + Orthophosphate + Succinyl-CoA (R00405, EC 6.2.1.5). Catalysed by succinyl-CoA synthetase alpha subunit: CFP65_2870; succinyl-CoA synthetase beta subunit: CFP65_2871.
(5) Succinate <=> Fumarate. Quinone + Succinate <=> Hydroquinone + Fumarate (R02164, EC 1.3.5.1). Catalysed by succinate dehydrogenase flavoprotein subunit: CFP65_2839; succinate dehydrogenase iron-sulfur subunit: CFP65_2840; succinate dehydrogenase membrane anchor subunit: CFP65_2838.
(6) Fumarate <=> (S)-Malate. (S)-Malate <=> Fumarate + H2O (R01082, EC 4.2.1.2). Catalysed by fumarate hydratase, class I: CFP65_4737; fumarate hydratase, class II: CFP65_6124.
(7) (S)-Malate <=> Oxaloacetate. (S)-Malate + NAD+ <=> Oxaloacetate + NADH + H+ (R00342, EC 1.1.1.37). Catalysed by malate dehydrogenase: CFP65_2859.

Reaction sequence 4:
(1) Glycine + Lipoylprotein <=> [Protein]-S8-aminomethyldihydrolipoyllysine + CO2 (R03425, EC 1.4.4.2). Catalysed by glycine cleavage system P protein (glycine dehydrogenase): CFP65_6787; glycine cleavage system P protein (glycine dehydrogenase) subunit 1: CFP65_0175; glycine cleavage system P protein (glycine dehydrogenase) subunit 2: CFP65_0176.
(2) [Protein]-S8-aminomethyldihydrolipoyllysine + Tetrahydrofolate <=> Dihydrolipoylprotein + 5,10-Methylenetetrahydrofolate + Ammonia (R04125, EC 2.1.2.10). Catalysed by glycine cleavage system T protein (aminomethyltransferase): CFP65_5045.
(3) Dihydrolipoylprotein => Lipoylprotein. Dihydrolipoylprotein + NAD+ <=> Lipoylprotein + NADH + H+ (R03815, EC 1.8.1.4). Catalysed by dihydrolipoyl dehydrogenase: CFP65_1964.
(4) From the substrate of step 2: Glycine + Tetrahydrofolate => Ammonia + 5,10-Methylenetetrahydrofolate. Glycine + Tetrahydrofolate + NAD+ <=> 5,10-Methylenetetrahydrofolate + Ammonia + CO2 + NADH + H+ (R01221, EC 1.4.1.27). Catalysed by glycine cleavage system P protein (glycine dehydrogenase): CFP65_6787; glycine cleavage system P protein (glycine dehydrogenase) subunit 1: CFP65_0175; glycine cleavage system P protein (glycine dehydrogenase) subunit 2: CFP65_0176; dihydrolipoyl dehydrogenase: CFP65_1964; glycine cleavage system T protein (aminomethyltransferase): CFP65_5045; glycine cleavage system H protein: CFP65_5044.

Reaction sequence 5:
(1) 3-Phospho-D-glycerate => 3-Phosphonooxypyruvate. 3-Phospho-D-glycerate + NAD+ <=> 3-Phosphonooxypyruvate + NADH + H+ (R01513, EC 1.1.1.95). Catalysed by D-3-phosphoglycerate dehydrogenase / 2-oxoglutarate reductase: CFP65_3396, CFP65_5084.
(2) 3-Phosphonooxypyruvate => O-Phospho-L-serine. O-Phospho-L-serine + 2-Oxoglutarate <=> 3-Phosphonooxypyruvate + L-Glutamate (R04173, EC 2.6.1.52). Catalysed by phosphoserine aminotransferase: CFP65_4424.
(3) O-Phospho-L-serine => L-Serine. O-Phospho-L-serine + H2O <=> L-Serine + Orthophosphate (R00582, EC 3.1.3.3). Catalysed by phosphoserine phosphatase: CFP65_5639.

Reaction sequence 6:
(1) Oxaloacetate + Acetyl-CoA <=> Citrate. Citrate + CoA <=> Acetyl-CoA + H2O + Oxaloacetate (R00351, EC 2.3.3.1). Catalysed by citrate synthase: CFP65_4425, CFP65_5310, CFP65_6759, CFP65_6760.
(2) Citrate => Isocitrate. Citrate <=> cis-Aconitate + H2O (R01325, EC 4.2.1.3). Catalysed by aconitate hydratase: CFP65_2408. Then: Isocitrate <=> cis-Aconitate + H2O (R01900, EC 4.2.1.3). Catalysed by aconitate hydratase: CFP65_2408. Alternatively: Citrate <=> Isocitrate (R01324, EC 4.2.1.3). Catalysed by aconitate hydratase: CFP65_2408.
(3) Isocitrate => 2-Oxoglutarate. Isocitrate + NADP+ <=> Oxalosuccinate + NADPH + H+ (R01899, EC 1.1.1.42). Catalysed by isocitrate dehydrogenase: CFP65_0850. Then: Oxalosuccinate <=> 2-Oxoglutarate + CO2 (R00268, EC 1.1.1.42). Catalysed by isocitrate dehydrogenase: CFP65_0850. Alternatively: Isocitrate + NADP+ <=> 2-Oxoglutarate + CO2 + NADPH + H+ (R00267, EC 1.1.1.42). Catalysed by isocitrate dehydrogenase: CFP65_0850.

Reaction sequence 7:
(1) Propanoyl-CoA => (S)-Methylmalonyl-CoA. ATP + Propanoyl-CoA + HCO3- <=> ADP + Orthophosphate + (S)-Methylmalonyl-CoA (R01859, EC 6.4.1.3). Catalysed by propionyl-CoA carboxylase alpha subunit: CFP65_0259; propionyl-CoA carboxylase beta subunit: CFP65_5754; acetyl-CoA/propionyl-CoA/long-chain acyl-CoA carboxylase, biotin carboxylase, biotin carboxyl carrier protein: CFP65_2785; propionyl-CoA/long-chain acyl-CoA carboxylase carboxyl transferase subunit: CFP65_2781.
(2) (S)-Methylmalonyl-CoA => (R)-Methylmalonyl-CoA. (R)-Methylmalonyl-CoA <=> (S)-Methylmalonyl-CoA (R02765, EC 5.1.99.1). Catalysed by methylmalonyl-CoA/ethylmalonyl-CoA epimerase: CFP65_4997.
(3) (R)-Methylmalonyl-CoA <=> Succinyl-CoA (R00833, EC 5.4.99.2). Catalysed by methylmalonyl-CoA mutase: CFP65_0720, CFP65_0721; methylmalonyl-CoA mutase, N-terminal domain: CFP65_0765.

Reaction sequence 8:
(1) Acetyl-CoA <=> Acetyl phosphate. Acetyl-CoA + Orthophosphate <=> CoA + Acetyl phosphate (R00230, EC 2.3.1.8). Catalysed by phosphate acetyltransferase: CFP65_5024.
(2) Acetyl phosphate <=> Acetate. ATP + Acetate <=> ADP + Acetyl phosphate (R00315, EC 2.7.2.1). Catalysed by acetate kinase: CFP65_5023.

Reaction sequence 9 (genes listed for only part of it):
(1) CO2 + D-Ribulose 1,5-bisphosphate => 3-Phospho-D-glycerate. Reaction R00024.
(2) 3-Phospho-D-glycerate <=> 3-Phospho-D-glyceroyl phosphate. Reaction R01512 (CFP65_5444), as in step 7 of reaction sequence 2.
(3) 3-Phospho-D-glyceroyl phosphate <=> D-Glyceraldehyde 3-phosphate. Reaction R01061 (CFP65_1336, CFP65_5443, CFP65_5883), as in step 6 of reaction sequence 2.
(4) D-Glyceraldehyde 3-phosphate <=> Glycerone phosphate. Reaction R01015 (CFP65_5445), as in step 5 of reaction sequence 2.
(5) D-Glyceraldehyde 3-phosphate + Glycerone phosphate <=> D-Fructose 1,6-bisphosphate. Reaction R01068 (CFP65_3684, CFP65_7394), as in step 4 of reaction sequence 2.
(6) D-Fructose 1,6-bisphosphate => D-Fructose 6-phosphate. D-Fructose 1,6-bisphosphate + H2O <=> D-Fructose 6-phosphate + Orthophosphate (R00762, EC 3.1.3.11). Catalysed by fructose-1,6-bisphosphatase II: CFP65_4740.
(7) D-Fructose 6-phosphate + D-Glyceraldehyde 3-phosphate <=> D-Erythrose 4-phosphate + D-Xylulose 5-phosphate. Reaction R01067 (CFP65_1694, CFP65_1695, CFP65_3944, CFP65_3945, CFP65_5464), as in step 8 of reaction sequence 1.
(8) D-Erythrose 4-phosphate + Glycerone phosphate => Sedoheptulose 1,7-bisphosphate. Sedoheptulose 1,7-bisphosphate <=> Glycerone phosphate + D-Erythrose 4-phosphate (R01829, EC 4.1.2.13). Catalysed by fructose-bisphosphate aldolase, class II: CFP65_3684, CFP65_7394.
(9) From the product of step 7: D-Erythrose 4-phosphate + D-Fructose 6-phosphate <=> Sedoheptulose 7-phosphate + D-Glyceraldehyde 3-phosphate. Reaction R08575 (CFP65_5463, CFP65_7299), as in step 7 of reaction sequence 1.
(10) From the product of step 8: Sedoheptulose 1,7-bisphosphate => Sedoheptulose 7-phosphate. Reaction R01845.
(11) Sedoheptulose 7-phosphate + D-Glyceraldehyde 3-phosphate <=> D-Ribose 5-phosphate + D-Xylulose 5-phosphate. Reaction R01641 (CFP65_1694, CFP65_1695, CFP65_3944, CFP65_3945, CFP65_5464), as in step 6 of reaction sequence 1.
(12) D-Ribose 5-phosphate <=> D-Ribulose 5-phosphate. Reaction R01056 (CFP65_2398), as in step 5 of reaction sequence 1.
(13) From the product of step 11: D-Xylulose 5-phosphate <=> D-Ribulose 5-phosphate. Reaction R01529 (CFP65_0995), as in step 4 of reaction sequence 1.
(14) D-Ribulose 5-phosphate => D-Ribulose 1,5-bisphosphate. Reaction R01523.

Reaction sequence 10 (genes listed for only part of it):
(1) Acetyl-CoA <=> Pyruvate. 2 Reduced ferredoxin + Acetyl-CoA + CO2 + 2 H+ <=> 2 Oxidized ferredoxin + Pyruvate + CoA (R01196, EC 1.2.7.11). Catalysed by 2-oxoglutarate/2-oxoacid ferredoxin oxidoreductase subunit alpha: CFP65_4022, CFP65_4494; 2-oxoglutarate/2-oxoacid ferredoxin oxidoreductase subunit beta: CFP65_4021, CFP65_4495.
(2) Pyruvate => Phosphoenolpyruvate. ATP + Pyruvate + Orthophosphate <=> AMP + Phosphoenolpyruvate + Diphosphate (R00206, EC 2.7.9.1). Catalysed by pyruvate, orthophosphate dikinase: CFP65_2289.
(3) Phosphoenolpyruvate => Oxaloacetate. Orthophosphate + Oxaloacetate <=> H2O + Phosphoenolpyruvate + CO2 (R00345, EC 4.1.1.31). Catalysed by phosphoenolpyruvate carboxylase: CFP65_4631.
(4) Oxaloacetate <=> (S)-Malate. Reaction R00342 (CFP65_2859), as in step 7 of reaction sequence 3.
(5) (S)-Malate <=> Fumarate. Reaction R01082 (CFP65_4737, CFP65_6124), as in step 6 of reaction sequence 3.
(6) Fumarate <=> Succinate. Reaction R02164 (CFP65_2839, CFP65_2840, CFP65_2838), as in step 5 of reaction sequence 3.
(7) Succinate <=> Succinyl-CoA. Reaction R00405 (CFP65_2870, CFP65_2871), as in step 4 of reaction sequence 3.
(8) Succinyl-CoA <=> 2-Oxoglutarate. Reaction R01197 (CFP65_4022, CFP65_4494, CFP65_4021, CFP65_4495), as in the alternative to steps 1-2 of reaction sequence 3.
(9) 2-Oxoglutarate <=> Isocitrate. Reaction R00267 (CFP65_0850), as in step 3 of reaction sequence 6.
(10) Isocitrate => cis-Aconitate. Reaction R01900 (CFP65_2408), as in step 2 of reaction sequence 6.
(11) cis-Aconitate => Citrate. Reaction R01325 (CFP65_2408), as in step 2 of reaction sequence 6.
(12) Citrate => (3S)-Citryl-CoA. Reaction R01322.
(13) (3S)-Citryl-CoA => Oxaloacetate + Acetyl-CoA. Reaction R00354.

Reaction sequence 11 (genes listed for only part of it):
(1) D-Gluconic acid => 2-Dehydro-3-deoxy-D-gluconate. Reaction R01538.
(2) 2-Dehydro-3-deoxy-D-gluconate => 2-Dehydro-3-deoxy-6-phospho-D-gluconate. ATP + 2-Dehydro-3-deoxy-D-gluconate <=> ADP + 2-Dehydro-3-deoxy-6-phospho-D-gluconate (R01541, EC 2.7.1.45). Catalysed by 2-dehydro-3-deoxygluconokinase: CFP65_2163, CFP65_7325.
(3) 2-Dehydro-3-deoxy-6-phospho-D-gluconate <=> D-Glyceraldehyde 3-phosphate + Pyruvate (R05605, EC 4.1.2.14). Catalysed by 2-dehydro-3-deoxyphosphogluconate aldolase / (4S)-4-hydroxy-2-oxoglutarate aldolase: CFP65_2160, CFP65_6534, CFP65_7324.
(4) D-Glyceraldehyde 3-phosphate <=> 3-Phospho-D-glyceroyl phosphate. Reaction R01061 (CFP65_1336, CFP65_5443, CFP65_5883), as in step 6 of reaction sequence 2.
(5) 3-Phospho-D-glyceroyl phosphate <=> 3-Phospho-D-glycerate. Reaction R01512 (CFP65_5444), as in step 7 of reaction sequence 2.

Further reactions:
* Acetyl-CoA => Malonyl-CoA. ATP + Acetyl-CoA + HCO3- <=> ADP + Orthophosphate + Malonyl-CoA (R00742, EC 6.4.1.2). Catalysed by acetyl-CoA/propionyl-CoA/long-chain acyl-CoA carboxylase, biotin carboxylase, biotin carboxyl carrier protein: CFP65_2785.
* 3-Hydroxypropionyl-CoA => Propenoyl-CoA. 3-Hydroxypropionyl-CoA <=> Propenoyl-CoA + H2O (R03045, EC 4.2.1.17). Catalysed by 3-hydroxyacyl-CoA dehydrogenase / enoyl-CoA hydratase / 3-hydroxybutyryl-CoA epimerase: CFP65_1525.
* Crotonoyl-CoA <=> (S)-3-Hydroxybutanoyl-CoA. (S)-3-Hydroxybutanoyl-CoA <=> Crotonoyl-CoA + H2O (R03026, EC 4.2.1.17). Catalysed by 3-hydroxyacyl-CoA dehydrogenase / enoyl-CoA hydratase / 3-hydroxybutyryl-CoA epimerase: CFP65_1525.
* (S)-3-Hydroxybutanoyl-CoA <=> Acetoacetyl-CoA. (S)-3-Hydroxybutanoyl-CoA + NAD+ <=> Acetoacetyl-CoA + NADH + H+ (R01975, EC 1.1.1.35). Catalysed by 3-hydroxyacyl-CoA dehydrogenase / enoyl-CoA hydratase / 3-hydroxybutyryl-CoA epimerase: CFP65_1525.
* Acetoacetyl-CoA <=> Acetyl-CoA. 2 Acetyl-CoA <=> CoA + Acetoacetyl-CoA (R00238, EC 2.3.1.9). Catalysed by acetyl-CoA C-acetyltransferase: CFP65_1526, CFP65_4667, CFP65_4998.
* (2S)-Ethylmalonyl-CoA <=> (2R)-Ethylmalonyl-CoA (R09979, EC 5.1.99.1). Catalysed by methylmalonyl-CoA/ethylmalonyl-CoA epimerase: CFP65_4997.
* (2R)-Ethylmalonyl-CoA <=> (2S)-Methylsuccinyl-CoA (R09292, EC 5.4.99.63). Catalysed by ethylmalonyl-CoA mutase: CFP65_5573.
* Hydrogen peroxide => Oxygen. 2 Hydrogen peroxide <=> Oxygen + 2 H2O (R00009, EC 1.11.1.6). Catalysed by catalase: CFP65_0985, CFP65_1471, CFP65_4873, CFP65_6326.
* Glycine => L-Serine. 5,10-Methylenetetrahydrofolate + Glycine + H2O <=> Tetrahydrofolate + L-Serine (R00945, EC 2.1.2.1). Catalysed by glycine hydroxymethyltransferase: CFP65_4966, CFP65_5043.
* (S)-Malate <=> Pyruvate. (S)-Malate + NAD+ <=> Pyruvate + CO2 + NADH + H+ (R00214, EC 1.1.1.38). Catalysed by malate dehydrogenase (oxaloacetate-decarboxylating): CFP65_2686, CFP65_4921.
* Acetate => Acetyl-CoA. ATP + Acetate + CoA <=> AMP + Diphosphate + Acetyl-CoA (R00235, EC 6.2.1.1). Catalysed by acetyl-CoA synthetase: CFP65_3445, CFP65_4218, CFP65_5929.
* 10-Formyltetrahydrofolate => 5,10-Methenyltetrahydrofolate. 5,10-Methenyltetrahydrofolate + H2O <=> 10-Formyltetrahydrofolate + H+ (R01655, EC 3.5.4.9). Catalysed by methylenetetrahydrofolate dehydrogenase (NADP+) / methenyltetrahydrofolate cyclohydrolase: CFP65_2861.
* 5,10-Methenyltetrahydrofolate => 5,10-Methylenetetrahydrofolate. 5,10-Methylenetetrahydrofolate + NADP+ <=> 5,10-Methenyltetrahydrofolate + NADPH (R01220, EC 1.5.1.5). Catalysed by methylenetetrahydrofolate dehydrogenase (NADP+) / methenyltetrahydrofolate cyclohydrolase: CFP65_2861.
* 5,10-Methylenetetrahydrofolate => 5-Methyltetrahydrofolate. 5-Methyltetrahydrofolate + NAD+ <=> 5,10-Methylenetetrahydrofolate + NADH + H+ (R07168, EC 1.5.1.54). Catalysed by methylenetetrahydrofolate reductase (NADH): CFP65_1885, CFP65_4191, CFP65_6021.
* Propanoyl-CoA => Propenoyl-CoA. Propanoyl-CoA + Oxygen <=> Propenoyl-CoA + Hydrogen peroxide (R12356, EC 1.3.3.6). Catalysed by acyl-CoA oxidase: CFP65_0099, CFP65_6279.
* 3-Oxopropanoate => Acetyl-CoA. 3-Oxopropanoate + CoA + NAD+ <=> Acetyl-CoA + CO2 + NADH + H+ (R00705, EC 1.2.1.18, 1.2.1.27). Catalysed by malonate-semialdehyde dehydrogenase (acetylating) / methylmalonate-semialdehyde dehydrogenase: CFP65_5192.
* 3-Oxopropanoate => Acetyl-CoA. 3-Oxopropanoate + CoA + NADP+ <=> Acetyl-CoA + CO2 + NADPH + H+ (R00706, EC 1.2.1.18). Catalysed by malonate-semialdehyde dehydrogenase (acetylating) / methylmalonate-semialdehyde dehydrogenase: CFP65_5192.
* O-Acetyl-L-serine + Hydrogen sulfide => L-Cysteine. O-Acetyl-L-serine + Hydrogen sulfide <=> L-Cysteine + Acetate (R00897, EC 2.5.1.47). Catalysed by cysteine synthase: CFP65_4034, CFP65_6692.
* D-Ribose 5-phosphate <=> 5-Phospho-alpha-D-ribose 1-diphosphate. ATP + D-Ribose 5-phosphate <=> AMP + 5-Phospho-alpha-D-ribose 1-diphosphate (R01049, EC 2.7.6.1). Catalysed by ribose-phosphate pyrophosphokinase: CFP65_4625.
* L-Glutamate => L-threo-3-Methylaspartate. L-threo-3-Methylaspartate <=> L-Glutamate (R00262, EC 5.4.99.1). Catalysed by methylaspartate mutase sigma subunit: CFP65_4220.
* (Z)-But-2-ene-1,2,3-tricarboxylate <=> (2S,3R)-3-Hydroxybutane-1,2,3-tricarboxylate. (2S,3R)-3-Hydroxybutane-1,2,3-tricarboxylate <=> (Z)-But-2-ene-1,2,3-tricarboxylate + H2O (R04425, EC 4.2.1.99). Catalysed by aconitate hydratase A / 2-methylisocitrate dehydratase: CFP65_2408.
* (S)-Malate <=> Acetyl-CoA + Glyoxylate. (S)-Malate + CoA <=> Acetyl-CoA + H2O + Glyoxylate (R00472, EC 2.3.3.9). Catalysed by malate synthase: CFP65_6300.
* Pyruvate => Acetyl-CoA. Pyruvate + CoA + NAD+ <=> Acetyl-CoA + CO2 + NADH + H+ (R00209, EC 1.2.1.104). Catalysed by pyruvate dehydrogenase E1 component: CFP65_2209; dihydrolipoyl dehydrogenase: CFP65_1964; pyruvate dehydrogenase E2 component (dihydrolipoyllysine-residue acetyltransferase): CFP65_1965.
* Butanoyl-CoA => Crotonoyl-CoA. Butanoyl-CoA + FAD <=> FADH2 + Crotonoyl-CoA (R01175, EC 1.3.3.6). Catalysed by acyl-CoA oxidase: CFP65_0099, CFP65_6279.
* Crotonoyl-CoA => Butanoyl-CoA. Butanoyl-CoA + NADP+ <=> Crotonoyl-CoA + NADPH + H+ (R09738, EC 1.3.1.86). Catalysed by crotonyl-CoA reductase: CFP65_0766, CFP65_5574.
* (S)-3-Hydroxybutanoyl-CoA <=> Acetoacetyl-CoA. (S)-3-Hydroxybutanoyl-CoA + NADP+ <=> Acetoacetyl-CoA + NADPH + H+ (R01976, EC 1.1.1.157). Catalysed by 3-hydroxybutyryl-CoA dehydrogenase: CFP65_1154, CFP65_4983, CFP65_5576, CFP65_7018.
* 2-Oxoglutarate => Succinyl-CoA. 2-Oxoglutarate + CoA + NAD+ <=> Succinyl-CoA + CO2 + NADH + H+ (R08549, EC 1.2.1.105). Catalysed by dihydrolipoyl dehydrogenase: CFP65_1964; multifunctional 2-oxoglutarate metabolism enzyme: CFP65_4926.
* alpha-D-Glucose 6-phosphate <=> beta-D-Fructose 6-phosphate (R02740, EC 5.3.1.9). Catalysed by glucose-6-phosphate isomerase: CFP65_2520.
* L-Serine => Ammonia + Pyruvate. L-Serine <=> Pyruvate + Ammonia (R00220, EC 4.3.1.17, 4.3.1.19). Catalysed by L-serine dehydratase: CFP65_5042; threonine dehydratase: CFP65_3044, CFP65_4681, CFP65_5974.
* Formate => CO2. Formate + NAD+ <=> H+ + CO2 + NADH (R00519, EC 1.17.1.9). Catalysed by formate dehydrogenase subunit gamma: CFP65_6613.
* D-Gluconic acid => 6-Phospho-D-gluconate. ATP + D-Gluconic acid <=> ADP + 6-Phospho-D-gluconate (R01737, EC 2.7.1.12). Catalysed by gluconokinase: CFP65_6757.
* Formaldehyde => Formate. S-(Hydroxymethyl)glutathione + NAD+ <=> S-Formylglutathione + NADH + H+ (R06983, EC 1.1.1.284). Catalysed by S-(hydroxymethyl)glutathione dehydrogenase / alcohol dehydrogenase: CFP65_2115.

This pathway is Carbon metabolism - Kitasatospora sp. MMS16-BH015.
KEGG pathway kit01200
Class: Pathway map

Carbon metabolism is the most basic aspect of life. This map presents an overall view of central carbon metabolism, where the number of carbons is shown for each compound denoted by a circle, excluding a cofactor (CoA, CoM, THF, or THMPT) that is replaced by an asterisk. The map contains carbon utilization pathways of glycolysis (map00010), pentose phosphate pathway (map00030), and citrate cycle (map00020), and six known carbon fixation pathways (map00710 and map00720) as well as some pathways of methane metabolism (map00680). The six carbon fixation pathways are: (1) reductive pentose phosphate cycle (Calvin cycle) in plants and cyanobacteria that perform oxygenic photosynthesis, (2) reductive citrate cycle in photosynthetic green sulfur bacteria and some chemolithoautotrophs, (3) 3-hydroxypropionate bi-cycle in photosynthetic green nonsulfur bacteria, two variants of 4-hydroxybutyrate pathways in Crenarchaeota called (4) hydroxypropionate-hydroxybutyrate cycle and (5) dicarboxylate-hydroxybutyrate cycle, and (6) reductive acetyl-CoA pathway in methanogenic bacteria.

Modules complete in this genome:
* Serine biosynthesis, glycerate-3P => serine (M00020)
* Citrate cycle, first carbon oxidation, oxaloacetate => 2-oxoglutarate (M00010)
* Citrate cycle, second carbon oxidation, 2-oxoglutarate => oxaloacetate (M00011)
* Glycolysis, core module involving three-carbon compounds (M00002)
* Pentose phosphate pathway (Pentose phosphate cycle) (M00004)
* PRPP biosynthesis, ribose-5P => PRPP (M00005)
* Pentose phosphate pathway, oxidative phase, glucose-6P => ribulose-5P (M00006)
* Glycolysis (Embden-Meyerhof pathway), glucose => pyruvate (M00001)
* Pentose phosphate pathway, non-oxidative phase, fructose-6P => ribose-5P (M00007)
* Propanoyl-CoA metabolism, propanoyl-CoA => succinyl-CoA (M00741)
* Glycine cleavage system (M00621)
* Phosphate acetyltransferase-acetate kinase pathway, acetyl-CoA => acetate (M00579)
* CAM (Crassulacean acid metabolism), dark (M00168)
* Pyruvate oxidation, pyruvate => acetyl-CoA (M00307)
